Pathway: Biosynthesis of secondary metabolites - Bacillus paramobilis (part 1 of 2)
KEGG pathway bpam01110
Organism: Bacillus paramobilis (Prokaryotes > Bacteria > Bacilli > Bacillus)
Derived from the reference map by orthology, which does not show that the pathway is active here.
Only part of this genome's gene assignments is listed here.
Class: Pathway map

Valine/isoleucine biosynthesis, pyruvate => valine / 2-oxobutanoate => isoleucine (module M00019, complete in this genome):
Step 1: Pyruvate <=> (S)-2-Acetolactate. (S)-2-Acetolactate + CO2 <=> 2 Pyruvate (R00226, EC 2.2.1.6). Catalysed by acetolactate synthase I/III small subunit: ilvN (AABL52_19875).
Step 2: (S)-2-Acetolactate <=> 3-Hydroxy-3-methyl-2-oxobutanoic acid (R05071, EC 1.1.1.86). Catalysed by ketol-acid reductoisomerase: ilvC (AABL52_17860), ilvC (AABL52_19870).
Step 3: 3-Hydroxy-3-methyl-2-oxobutanoic acid <=> (R)-2,3-Dihydroxy-3-methylbutanoate. (R)-2,3-Dihydroxy-3-methylbutanoate + NADP+ <=> 3-Hydroxy-3-methyl-2-oxobutanoic acid + NADPH + H+ (R04440, EC 1.1.1.86). Catalysed by ketol-acid reductoisomerase: ilvC.
- Alternative to steps 2-3: (S)-2-Acetolactate => (R)-2,3-Dihydroxy-3-methylbutanoate. (R)-2,3-Dihydroxy-3-methylbutanoate + NADP+ <=> (S)-2-Acetolactate + NADPH + H+ (R04439, EC 1.1.1.86). Catalysed by ketol-acid reductoisomerase: ilvC.
Step 4: (R)-2,3-Dihydroxy-3-methylbutanoate <=> 3-Methyl-2-oxobutanoic acid. (R)-2,3-Dihydroxy-3-methylbutanoate <=> 3-Methyl-2-oxobutanoic acid + H2O (R04441, EC 4.2.1.9). Catalysed by dihydroxy-acid dehydratase: ilvD (AABL52_17855).
Step 5: 3-Methyl-2-oxobutanoic acid <=> L-Valine. L-Valine + 2-Oxoglutarate <=> 3-Methyl-2-oxobutanoic acid + L-Glutamate (R01214, EC 2.6.1.42). Catalysed by branched-chain amino acid aminotransferase: ilvE (AABL52_17875), ilvE (AABL52_19885).
Step 6: New starting compound: 2-Oxobutanoate <=> (S)-2-Aceto-2-hydroxybutanoate. Pyruvate + 2-Oxobutanoate <=> (S)-2-Aceto-2-hydroxybutanoate + CO2 (R08648, EC 2.2.1.6). Catalysed by acetolactate synthase I/III small subunit: ilvN.
Step 7: (S)-2-Aceto-2-hydroxybutanoate <=> (R)-3-Hydroxy-3-methyl-2-oxopentanoate (R05069, EC 1.1.1.86). Catalysed by ketol-acid reductoisomerase: ilvC.
Step 8: (R)-3-Hydroxy-3-methyl-2-oxopentanoate <=> (R)-2,3-Dihydroxy-3-methylpentanoate. (R)-2,3-Dihydroxy-3-methylpentanoate + NADP+ <=> (R)-3-Hydroxy-3-methyl-2-oxopentanoate + NADPH + H+ (R05068, EC 1.1.1.86). Catalysed by ketol-acid reductoisomerase: ilvC.
Step 9: (R)-2,3-Dihydroxy-3-methylpentanoate <=> (S)-3-Methyl-2-oxopentanoic acid. (R)-2,3-Dihydroxy-3-methylpentanoate <=> (S)-3-Methyl-2-oxopentanoic acid + H2O (R05070, EC 4.2.1.9). Catalysed by dihydroxy-acid dehydratase: ilvD.
Step 10: (S)-3-Methyl-2-oxopentanoic acid <=> L-Isoleucine. L-Isoleucine + 2-Oxoglutarate <=> (S)-3-Methyl-2-oxopentanoic acid + L-Glutamate (R02199, EC 2.6.1.42). Catalysed by branched-chain amino acid aminotransferase: ilvE.

Histidine biosynthesis, PRPP => histidine (module M00026, complete in this genome):
Step 1: 5-Phospho-alpha-D-ribose 1-diphosphate <=> 1-(5-Phospho-D-ribosyl)-ATP. 1-(5-Phospho-D-ribosyl)-ATP + Diphosphate <=> ATP + 5-Phospho-alpha-D-ribose 1-diphosphate (R01071, EC 2.4.2.17). Catalysed by ATP phosphoribosyltransferase: hisG (AABL52_19840); ATP phosphoribosyltransferase regulatory subunit: hisZ (AABL52_19845).
Step 2: 1-(5-Phospho-D-ribosyl)-ATP <=> Phosphoribosyl-AMP. 1-(5-Phospho-D-ribosyl)-ATP + H2O <=> Phosphoribosyl-AMP + Diphosphate (R04035, EC 3.6.1.31). Catalysed by phosphoribosyl-ATP pyrophosphohydrolase: hisI (AABL52_19805).
Step 3: Phosphoribosyl-AMP <=> 5-(5-Phospho-D-ribosylaminoformimino)-1-(5-phosphoribosyl)-imidazole-4-carboxamide. Phosphoribosyl-AMP + H2O <=> 5-(5-Phospho-D-ribosylaminoformimino)-1-(5-phosphoribosyl)-imidazole-4-carboxamide (R04037, EC 3.5.4.19). Catalysed by phosphoribosyl-AMP cyclohydrolase: hisI (AABL52_19810).
Step 4: 5-(5-Phospho-D-ribosylaminoformimino)-1-(5-phosphoribosyl)-imidazole-4-carboxamide <=> N-(5'-Phospho-D-1'-ribulosylformimino)-5-amino-1-(5''-phospho-D-ribosyl)-4-imidazolecarboxamide. Reaction R04640.
Step 5: N-(5'-Phospho-D-1'-ribulosylformimino)-5-amino-1-(5''-phospho-D-ribosyl)-4-imidazolecarboxamide <=> D-erythro-1-(Imidazol-4-yl)glycerol 3-phosphate. N-(5'-Phospho-D-1'-ribulosylformimino)-5-amino-1-(5''-phospho-D-ribosyl)-4-imidazolecarboxamide + L-Glutamine <=> D-erythro-1-(Imidazol-4-yl)glycerol 3-phosphate + 1-(5'-Phosphoribosyl)-5-amino-4-imidazolecarboxamide + L-Glutamate (R04558, EC 4.3.2.10). Catalysed by imidazole glycerol-phosphate synthase subunit HisF: hisF (AABL52_19815); imidazole glycerol-phosphate synthase subunit HisH: hisH (AABL52_19825).
Step 6: D-erythro-1-(Imidazol-4-yl)glycerol 3-phosphate <=> 3-(Imidazol-4-yl)-2-oxopropyl phosphate. Reaction R03457.
Step 7: 3-(Imidazol-4-yl)-2-oxopropyl phosphate <=> L-Histidinol phosphate. L-Histidinol phosphate + 2-Oxoglutarate <=> 3-(Imidazol-4-yl)-2-oxopropyl phosphate + L-Glutamate (R03243, EC 2.6.1.9). Catalysed by histidinol-phosphate aminotransferase: hisC (AABL52_12655), hisC (AABL52_19280).
Step 8: L-Histidinol phosphate <=> L-Histidinol. Reaction R03013.
Step 9: L-Histidinol <=> L-Histidinal. L-Histidinol + NAD+ <=> L-Histidinal + NADH + H+ (R03012, EC 1.1.1.23). Catalysed by histidinol dehydrogenase: hisD (AABL52_19835).
Step 10: L-Histidinal <=> L-Histidine. L-Histidinal + H2O + NAD+ <=> L-Histidine + NADH + H+ (R01163, EC 1.1.1.23). Catalysed by histidinol dehydrogenase: hisD.

Pantothenate biosynthesis, valine/L-aspartate => pantothenate (module M00119, complete in this genome):
Step 1: L-Valine <=> 3-Methyl-2-oxobutanoic acid. Reaction R01214 (ilvE), as in step 5 of module M00019.
Step 2: 3-Methyl-2-oxobutanoic acid <=> 2-Dehydropantoate. 5,10-Methylenetetrahydrofolate + 3-Methyl-2-oxobutanoic acid + H2O <=> Tetrahydrofolate + 2-Dehydropantoate (R01226, EC 2.1.2.11). Catalysed by 3-methyl-2-oxobutanoate hydroxymethyltransferase: panB (AABL52_19175).
Step 3: 2-Dehydropantoate <=> (R)-Pantoate. (R)-Pantoate + NADP+ <=> 2-Dehydropantoate + NADPH + H+ (R02472, EC 1.1.1.169). Catalysed by 2-dehydropantoate 2-reductase: panE (AABL52_07890), panE (AABL52_17730).
Step 4: New starting compound: L-Aspartate <=> beta-Alanine. L-Aspartate <=> beta-Alanine + CO2 (R00489, EC 4.1.1.11). Catalysed by aspartate 1-decarboxylase: panD (AABL52_19165).
Step 5: (R)-Pantoate + beta-Alanine <=> Pantothenate. ATP + (R)-Pantoate + beta-Alanine <=> AMP + Diphosphate + Pantothenate (R02473, EC 6.3.2.1). Catalysed by pantoate--beta-alanine ligase: panC (AABL52_19170).

Lysine biosynthesis, DAP aminotransferase pathway, aspartate => lysine (module M00527, complete in this genome):
Step 1: L-Aspartate <=> 4-Phospho-L-aspartate. Reaction R00480.
Step 2: 4-Phospho-L-aspartate <=> L-Aspartate 4-semialdehyde. Reaction R02291.
Step 3: L-Aspartate 4-semialdehyde <=> (2S,4S)-4-Hydroxy-2,3,4,5-tetrahydrodipicolinate. Reaction R10147.
Step 4: (2S,4S)-4-Hydroxy-2,3,4,5-tetrahydrodipicolinate <=> 2,3,4,5-Tetrahydrodipicolinate. 2,3,4,5-Tetrahydrodipicolinate + NAD+ + H2O <=> (2S,4S)-4-Hydroxy-2,3,4,5-tetrahydrodipicolinate + NADH + H+ (R04198, EC 1.17.1.8). Catalysed by 4-hydroxy-tetrahydrodipicolinate reductase: dapB (AABL52_19210). Alternatively: 2,3,4,5-Tetrahydrodipicolinate + NADP+ + H2O <=> (2S,4S)-4-Hydroxy-2,3,4,5-tetrahydrodipicolinate + NADPH + H+ (R04199, EC 1.17.1.8). Catalysed by 4-hydroxy-tetrahydrodipicolinate reductase: dapB.
Step 5: 2,3,4,5-Tetrahydrodipicolinate <=> LL-2,6-Diaminoheptanedioate. Reaction R07613.
Step 6: LL-2,6-Diaminoheptanedioate <=> meso-2,6-Diaminoheptanedioate (R02735, EC 5.1.1.7). Catalysed by diaminopimelate epimerase: dapF (AABL52_02760).
Step 7: meso-2,6-Diaminoheptanedioate <=> L-Lysine. meso-2,6-Diaminoheptanedioate <=> L-Lysine + CO2 (R00451, EC 4.1.1.20). Catalysed by diaminopimelate decarboxylase: lysA (AABL52_19770).

Shikimate pathway, phosphoenolpyruvate + erythrose-4P => chorismate (module M00022, complete in this genome):
Step 1: Phosphoenolpyruvate + D-Erythrose 4-phosphate <=> 2-Dehydro-3-deoxy-D-arabino-heptonate 7-phosphate. Reaction R01826.
Step 2: 2-Dehydro-3-deoxy-D-arabino-heptonate 7-phosphate <=> 3-Dehydroquinate. 2-Dehydro-3-deoxy-D-arabino-heptonate 7-phosphate <=> 3-Dehydroquinate + Orthophosphate (R03083, EC 4.2.3.4). Catalysed by 3-dehydroquinate synthase: aroB (AABL52_19285).
Step 3: 3-Dehydroquinate <=> 3-Dehydroshikimate. 3-Dehydroquinate <=> 3-Dehydroshikimate + H2O (R03084, EC 4.2.1.10). Catalysed by 3-dehydroquinate dehydratase II: aroQ (AABL52_06450).
Step 4: 3-Dehydroshikimate <=> Shikimate. Reaction R02413.
Step 5: Shikimate <=> Shikimate 3-phosphate. Reaction R02412.
Step 6: Shikimate 3-phosphate <=> 5-O-(1-Carboxyvinyl)-3-phosphoshikimate. Phosphoenolpyruvate + Shikimate 3-phosphate <=> Orthophosphate + 5-O-(1-Carboxyvinyl)-3-phosphoshikimate (R03460, EC 2.5.1.19). Catalysed by 3-phosphoshikimate 1-carboxyvinyltransferase: aroA (AABL52_12665).
Step 7: 5-O-(1-Carboxyvinyl)-3-phosphoshikimate <=> Chorismate. 5-O-(1-Carboxyvinyl)-3-phosphoshikimate <=> Chorismate + Orthophosphate (R01714, EC 4.2.3.5). Catalysed by chorismate synthase: aroC (AABL52_12650), aroC (AABL52_19290).

Leucine biosynthesis, 2-oxoisovalerate => 2-oxoisocaproate (module M00432, complete in this genome):
Step 1: 3-Methyl-2-oxobutanoic acid + Acetyl-CoA <=> alpha-Isopropylmalate. alpha-Isopropylmalate + CoA <=> Acetyl-CoA + 3-Methyl-2-oxobutanoic acid + H2O (R01213, EC 2.3.3.13). Catalysed by 2-isopropylmalate synthase: leuA (AABL52_19865).
Step 2: alpha-Isopropylmalate <=> (2R,3S)-3-Isopropylmalate. alpha-Isopropylmalate <=> 2-Isopropylmaleate + H2O (R03968, EC 4.2.1.33). Catalysed by 3-isopropylmalate/(R)-2-methylmalate dehydratase large subunit: leuC (AABL52_19855); 3-isopropylmalate/(R)-2-methylmalate dehydratase small subunit: leuD (AABL52_19850). Then: (2R,3S)-3-Isopropylmalate <=> 2-Isopropylmaleate + H2O (R04001, EC 4.2.1.33). Catalysed by 3-isopropylmalate/(R)-2-methylmalate dehydratase large subunit: leuC; 3-isopropylmalate/(R)-2-methylmalate dehydratase small subunit: leuD.
Step 3: (2R,3S)-3-Isopropylmalate => 4-Methyl-2-oxopentanoate. (2R,3S)-3-Isopropylmalate + NAD+ <=> (2S)-2-Isopropyl-3-oxosuccinate + NADH + H+ (R04426, EC 1.1.1.85). Catalysed by 3-isopropylmalate dehydrogenase: leuB (AABL52_19860). Then: 4-Methyl-2-oxopentanoate + CO2 <=> (2S)-2-Isopropyl-3-oxosuccinate (R01652). Non-enzymatic.

Tryptophan biosynthesis, chorismate => tryptophan (module M00023, complete in this genome):
Step 1: Chorismate <=> Anthranilate. Chorismate + Ammonia <=> Anthranilate + Pyruvate + H2O (R00985, EC 4.1.3.27). Catalysed by anthranilate synthase component I: trpE (AABL52_20665). Alternatively: Chorismate + L-Glutamine <=> Anthranilate + Pyruvate + L-Glutamate (R00986, EC 4.1.3.27). Catalysed by anthranilate synthase component I: trpE.
Step 2: Anthranilate <=> N-(5-Phospho-D-ribosyl)anthranilate. Reaction R01073.
Step 3: N-(5-Phospho-D-ribosyl)anthranilate <=> 1-(2-Carboxyphenylamino)-1-deoxy-D-ribulose 5-phosphate. Reaction R03509.
Step 4: 1-(2-Carboxyphenylamino)-1-deoxy-D-ribulose 5-phosphate <=> Indoleglycerol phosphate. Reaction R03508.
Step 5: Indoleglycerol phosphate <=> L-Tryptophan. L-Serine + Indoleglycerol phosphate <=> L-Tryptophan + D-Glyceraldehyde 3-phosphate + H2O (R02722, EC 4.2.1.20). Catalysed by tryptophan synthase alpha chain: trpA (AABL52_20635).

Glyoxylate cycle (module M00012, complete in this genome):
Step 1: Acetyl-CoA + Oxaloacetate <=> Citrate. Citrate + CoA <=> Acetyl-CoA + H2O + Oxaloacetate (R00351, EC 2.3.3.1, 2.3.3.5). Catalysed by citrate synthase: mmgD (AABL52_15650); 2-methylcitrate synthase: citZ (AABL52_04565).
Step 2: Citrate <=> cis-Aconitate. Reaction R01325.
Step 3: cis-Aconitate <=> Isocitrate. Reaction R01900.
Step 4: Isocitrate <=> Glyoxylate. Isocitrate <=> Succinate + Glyoxylate (R00479, EC 4.1.3.1). Catalysed by isocitrate/methylisocitrate lyase: aceA (AABL52_21190).
Step 5: Acetyl-CoA + Glyoxylate => (S)-Malate. Reaction R00472 or R00473 then R10612.
Step 6: (S)-Malate <=> Oxaloacetate. (S)-Malate + NAD+ <=> Oxaloacetate + NADH + H+ (R00342, EC 1.1.1.37). Catalysed by malate dehydrogenase: mdh (AABL52_04575).

Cysteine biosynthesis, serine => cysteine (module M00021, complete in this genome):
Step 1: L-Serine <=> O-Acetyl-L-serine. L-Serine + Acetyl-CoA <=> O-Acetyl-L-serine + CoA (R00586, EC 2.3.1.30). Catalysed by serine O-acetyltransferase: cysE (AABL52_26525).
Step 2: O-Acetyl-L-serine + Hydrogen sulfide <=> L-Cysteine. O-Acetyl-L-serine + Hydrogen sulfide <=> L-Cysteine + Acetate (R00897, EC 2.5.1.47). Catalysed by cysteine synthase: cysK (AABL52_17960), cysK (AABL52_26700).

dTDP-L-Rha biosynthesis, Glc-1P => dTDP-L-Rha (module M00793, complete in this genome):
Step 1: D-Glucose 1-phosphate <=> dTDP-glucose. Reaction R02328.
Step 2: dTDP-glucose <=> dTDP-4-oxo-6-deoxy-D-glucose. dTDP-glucose <=> dTDP-4-oxo-6-deoxy-D-glucose + H2O (R06513, EC 4.2.1.46). Catalysed by dTDP-glucose 4,6-dehydratase: rfbB (AABL52_20765).
Step 3: dTDP-4-oxo-6-deoxy-D-glucose <=> dTDP-4-dehydro-beta-L-rhamnose. Reaction R06514.
Step 4: dTDP-4-dehydro-beta-L-rhamnose <=> dTDP-L-rhamnose. dTDP-L-rhamnose + NADP+ <=> dTDP-4-dehydro-beta-L-rhamnose + NADPH + H+ (R02777, EC 1.1.1.133). Catalysed by dTDP-4-dehydrorhamnose reductase: rfbD (AABL52_20760).

Heme biosynthesis, plants and bacteria, glutamate => heme (module M00121, partly present):
Step 1: L-Glutamate <=> L-Glutamyl-tRNA(Glu). Reaction R05578.
Step 2: L-Glutamyl-tRNA(Glu) <=> (S)-4-Amino-5-oxopentanoate. L-Glutamyl-tRNA(Glu) + NADPH + H+ <=> (S)-4-Amino-5-oxopentanoate + tRNA(Glu) + NADP+ (R04109, EC 1.2.1.70). Catalysed by glutamyl-tRNA reductase: hemA (AABL52_05135).
Step 3: (S)-4-Amino-5-oxopentanoate <=> 5-Aminolevulinate. Reaction R02272.
Step 4: 5-Aminolevulinate <=> Porphobilinogen. 2 5-Aminolevulinate <=> Porphobilinogen + 2 H2O (R00036, EC 4.2.1.24). Catalysed by porphobilinogen synthase: hemB (AABL52_05155).
Step 5: Porphobilinogen <=> Hydroxymethylbilane. 4 Porphobilinogen + H2O <=> Hydroxymethylbilane + 4 Ammonia (R00084, EC 2.5.1.61). Catalysed by hydroxymethylbilane synthase: hemC (AABL52_05145).
Step 6: Hydroxymethylbilane <=> Uroporphyrinogen III. Hydroxymethylbilane <=> Uroporphyrinogen III + H2O (R03165, EC 4.2.1.75). Catalysed by uroporphyrinogen-III synthase: hemD (AABL52_05150).
Step 7: Uroporphyrinogen III <=> Coproporphyrinogen III. Uroporphyrinogen III <=> Coproporphyrinogen III + 4 CO2 (R03197, EC 4.1.1.37). Catalysed by uroporphyrinogen decarboxylase: hemE (AABL52_21470).
Step 8: Coproporphyrinogen III <=> Protoporphyrinogen IX. Reaction R03220 or R06895.
Step 9: Protoporphyrinogen IX <=> Protoporphyrin. Protoporphyrinogen IX + 3 Oxygen <=> Protoporphyrin + 3 Hydrogen peroxide (R03222, EC 1.3.3.4). Catalysed by protoporphyrinogen/coproporphyrinogen III oxidase: hemY (AABL52_21460).
Step 10: Protoporphyrin <=> Heme. Protoporphyrin + Fe2+ <=> Heme + 2 H+ (R00310, EC 4.98.1.1). Catalysed by protoporphyrin/coproporphyrin ferrochelatase: hemH (AABL52_21465).

Riboflavin biosynthesis, plants and bacteria, GTP => riboflavin/FMN/FAD (module M00125, partly present):
Step 1: GTP <=> 2,5-Diamino-6-(5-phospho-D-ribosylamino)pyrimidin-4(3H)-one. GTP + 4 H2O <=> Formate + 2,5-Diamino-6-(5-phospho-D-ribosylamino)pyrimidin-4(3H)-one + 2 Orthophosphate (R00425, EC 3.5.4.25). Catalysed by 3,4-dihydroxy 2-butanone 4-phosphate synthase / GTP cyclohydrolase II: ribBA (AABL52_06885).
Step 2: 2,5-Diamino-6-(5-phospho-D-ribosylamino)pyrimidin-4(3H)-one <=> 5-Amino-6-(5'-phosphoribosylamino)uracil. 2,5-Diamino-6-(5-phospho-D-ribosylamino)pyrimidin-4(3H)-one + H2O <=> 5-Amino-6-(5'-phosphoribosylamino)uracil + Ammonia (R03459, EC 3.5.4.26). Catalysed by diaminohydroxyphosphoribosylaminopyrimidine deaminase / 5-amino-6-(5-phosphoribosylamino)uracil reductase: ribD (AABL52_06895).
Step 3: 5-Amino-6-(5'-phosphoribosylamino)uracil <=> 5-Amino-6-(5'-phospho-D-ribitylamino)uracil. 5-Amino-6-(5'-phospho-D-ribitylamino)uracil + NADP+ <=> 5-Amino-6-(5'-phosphoribosylamino)uracil + NADPH + H+ (R03458, EC 1.1.1.193). Catalysed by diaminohydroxyphosphoribosylaminopyrimidine deaminase / 5-amino-6-(5-phosphoribosylamino)uracil reductase: ribD.
Step 4: 5-Amino-6-(5'-phospho-D-ribitylamino)uracil <=> 5-Amino-6-(1-D-ribitylamino)uracil. Reaction R07280.
Step 5: New starting compound: D-Ribulose 5-phosphate <=> L-3,4-Dihydroxybutan-2-one 4-phosphate. D-Ribulose 5-phosphate <=> L-3,4-Dihydroxybutan-2-one 4-phosphate + Formate (R07281, EC 4.1.99.12). Catalysed by 3,4-dihydroxy 2-butanone 4-phosphate synthase / GTP cyclohydrolase II: ribBA.
Step 6: 5-Amino-6-(1-D-ribitylamino)uracil + L-3,4-Dihydroxybutan-2-one 4-phosphate <=> 6,7-Dimethyl-8-(D-ribityl)lumazine. 5-Amino-6-(1-D-ribitylamino)uracil + L-3,4-Dihydroxybutan-2-one 4-phosphate <=> 6,7-Dimethyl-8-(D-ribityl)lumazine + 2 H2O + Orthophosphate (R04457, EC 2.5.1.78). Catalysed by 6,7-dimethyl-8-ribityllumazine synthase: ribH (AABL52_06880).
Step 7: 6,7-Dimethyl-8-(D-ribityl)lumazine <=> Riboflavin. 2 6,7-Dimethyl-8-(D-ribityl)lumazine <=> Riboflavin + 5-Amino-6-(1-D-ribitylamino)uracil (R00066, EC 2.5.1.9). Catalysed by riboflavin synthase: ribE (AABL52_06890).
Step 8: Riboflavin <=> FMN. Reaction R00549.
Step 9: FMN <=> FAD. Reaction R00161.

Ornithine-ammonia cycle (module M00978, partly present):
Step 1: Ammonia <=> L-Glutamine. ATP + L-Glutamate + Ammonia <=> ADP + Orthophosphate + L-Glutamine (R00253, EC 6.3.1.2). Catalysed by glutamine synthetase: glnA (AABL52_09020).
Step 2: L-Glutamine <=> Carbamoyl phosphate. 2 ATP + L-Glutamine + HCO3- + H2O <=> 2 ADP + Orthophosphate + L-Glutamate + Carbamoyl phosphate (R00575, EC 6.3.5.5). Catalysed by carbamoyl-phosphate synthase large subunit: carB (AABL52_08060).
Step 3: Carbamoyl phosphate <=> L-Citrulline. Carbamoyl phosphate + L-Ornithine <=> Orthophosphate + L-Citrulline (R01398, EC 2.1.3.3). Catalysed by ornithine carbamoyltransferase: argF (AABL52_06805).
Step 4: L-Citrulline <=> N-(L-Arginino)succinate. Reaction R01954.
Step 5: N-(L-Arginino)succinate <=> L-Arginine. N-(L-Arginino)succinate <=> Fumarate + L-Arginine (R01086, EC 4.3.2.1). Catalysed by argininosuccinate lyase: argH (AABL52_04355), argH (AABL52_09890).
Step 6: L-Arginine <=> CO2 + Ammonia. Reaction R13308.

C10-C20 isoprenoid biosynthesis, bacteria (module M00364, partly present):
Step 1: Dimethylallyl diphosphate + Isopentenyl diphosphate <=> Geranyl diphosphate. Dimethylallyl diphosphate + Isopentenyl diphosphate <=> Diphosphate + Geranyl diphosphate (R01658, EC 2.5.1.1). Catalysed by geranylgeranyl diphosphate synthase, type II: ispA (AABL52_06560).
Step 2: Geranyl diphosphate + Isopentenyl diphosphate <=> trans,trans-Farnesyl diphosphate. Geranyl diphosphate + Isopentenyl diphosphate <=> Diphosphate + trans,trans-Farnesyl diphosphate (R02003, EC 2.5.1.10). Catalysed by geranylgeranyl diphosphate synthase, type II: ispA.
Step 3: trans,trans-Farnesyl diphosphate + Isopentenyl diphosphate <=> Geranylgeranyl diphosphate. trans,trans-Farnesyl diphosphate + Isopentenyl diphosphate <=> Diphosphate + Geranylgeranyl diphosphate (R02061, EC 2.5.1.29). Catalysed by geranylgeranyl diphosphate synthase, type II: ispA.

Further reactions:
- Isochorismate <=> 2-Succinyl-5-enolpyruvyl-6-hydroxy-3-cyclohexene-1-carboxylate. Isochorismate + 2-Oxoglutarate <=> 2-Succinyl-5-enolpyruvyl-6-hydroxy-3-cyclohexene-1-carboxylate + CO2 (R08165, EC 2.2.1.9). Catalysed by 2-succinyl-5-enolpyruvyl-6-hydroxy-3-cyclohexene-1-carboxylate synthase: menD (AABL52_03195).
- (1R,6R)-6-Hydroxy-2-succinylcyclohexa-2,4-diene-1-carboxylate <=> 2-Succinylbenzoate. 2-Succinylbenzoate + H2O <=> (1R,6R)-6-Hydroxy-2-succinylcyclohexa-2,4-diene-1-carboxylate (R04031, EC 4.2.1.113). Catalysed by o-succinylbenzoate synthase: menC (AABL52_03215).
- 2-Succinylbenzoyl-CoA <=> 1,4-Dihydroxy-2-naphthoyl-CoA. 2-Succinylbenzoyl-CoA <=> 1,4-Dihydroxy-2-naphthoyl-CoA + H2O (R07263, EC 4.1.3.36). Catalysed by naphthoate synthase: menB (AABL52_03205).
- 1,4-Dihydroxy-2-naphthoyl-CoA <=> 1,4-Dihydroxy-2-naphthoate. 1,4-Dihydroxy-2-naphthoyl-CoA + H2O <=> 1,4-Dihydroxy-2-naphthoate + CoA (R07262, EC 3.1.2.28). Catalysed by 1,4-dihydroxy-2-naphthoyl-CoA hydrolase: AABL52_02880.
- Glycolate + Oxygen <=> Glyoxylate + Hydrogen peroxide (R00475, EC 1.1.3.15). Catalysed by glycolate dehydrogenase FAD-linked subunit: glcD (AABL52_20385).
- Glycine <=> L-Serine. 5,10-Methylenetetrahydrofolate + Glycine + H2O <=> Tetrahydrofolate + L-Serine (R00945, EC 2.1.2.1). Catalysed by glycine hydroxymethyltransferase: glyA (AABL52_00955).
- Glycine <=> Ammonia. Glycine + Tetrahydrofolate + NAD+ <=> 5,10-Methylenetetrahydrofolate + Ammonia + CO2 + NADH + H+ (R01221, EC 1.4.1.27). Catalysed by dihydrolipoyl dehydrogenase: lpdA (AABL52_06635), lpdA (AABL52_07635), lpdA (AABL52_13545); glycine cleavage system T protein (aminomethyltransferase): gcvT (AABL52_06300); glycine cleavage system H protein: gcvH (AABL52_02495).
- 1-Deoxy-D-xylulose 5-phosphate <=> 2-C-Methyl-D-erythritol 4-phosphate. 2-C-Methyl-D-erythritol 4-phosphate + NADP+ <=> 1-Deoxy-D-xylulose 5-phosphate + NADPH + H+ (R05688, EC 1.1.1.267). Catalysed by 1-deoxy-D-xylulose-5-phosphate reductoisomerase: dxr (AABL52_08395).
- 2-C-Methyl-D-erythritol 2,4-cyclodiphosphate <=> 1-Hydroxy-2-methyl-2-butenyl 4-diphosphate. 2-C-Methyl-D-erythritol 2,4-cyclodiphosphate + 2 Reduced ferredoxin <=> 1-Hydroxy-2-methyl-2-butenyl 4-diphosphate + H2O + 2 Oxidized ferredoxin (R08689, EC 1.17.7.1). Catalysed by (E)-4-hydroxy-3-methylbut-2-enyl-diphosphate synthase: ispG (AABL52_06045).
- 2-C-Methyl-D-erythritol 2,4-cyclodiphosphate <=> 1-Hydroxy-2-methyl-2-butenyl 4-diphosphate. 1-Hydroxy-2-methyl-2-butenyl 4-diphosphate + H2O + Oxidized flavodoxin <=> 2-C-Methyl-D-erythritol 2,4-cyclodiphosphate + Reduced flavodoxin (R10859, EC 1.17.7.3). Catalysed by (E)-4-hydroxy-3-methylbut-2-enyl-diphosphate synthase: ispG.
- Uroporphyrinogen III <=> Precorrin 2. 2 S-Adenosyl-L-methionine + Uroporphyrinogen III <=> 2 S-Adenosyl-L-homocysteine + Precorrin 2 (R03194, EC 2.1.1.107). Catalysed by uroporphyrin-III C-methyltransferase: cobA (AABL52_19735).
- Anthraniloyl-CoA <=> 2-Methylquinolin-4-ol. Anthraniloyl-CoA + 2 Malonyl-CoA <=> 2-Methylquinolin-4-ol + 3 CO2 + 3 CoA (R12049, EC 2.3.1.-). Catalysed by acyl carrier protein: acpP (AABL52_08250).
- Indoleglycerol phosphate <=> Indole. Indoleglycerol phosphate <=> Indole + D-Glyceraldehyde 3-phosphate (R02340, EC 4.2.1.20). Catalysed by tryptophan synthase alpha chain: trpA.
- L-Methionine <=> S-Adenosyl-L-methionine. Orthophosphate + Diphosphate + S-Adenosyl-L-methionine <=> ATP + L-Methionine + H2O (R00177, EC 2.5.1.6). Catalysed by S-adenosylmethionine synthetase: metK (AABL52_03660).
- D-Glucose 1-phosphate <=> ADP-glucose. ATP + D-Glucose 1-phosphate <=> Diphosphate + ADP-glucose (R00948, EC 2.7.7.27). Catalysed by glucose-1-phosphate adenylyltransferase: glgC (AABL52_03140), glgD (AABL52_03145).
- ADP-glucose <=> Amylose. ADP-glucose + Amylose <=> ADP + Amylose (R02421, EC 2.4.1.21). Catalysed by starch synthase: glgA (AABL52_03150).
- L-Homoserine <=> O-Phospho-L-homoserine. ATP + L-Homoserine <=> ADP + O-Phospho-L-homoserine (R01771, EC 2.7.1.39). Catalysed by homoserine kinase: thrB (AABL52_17285).
- O-Phospho-L-homoserine <=> L-Threonine. O-Phospho-L-homoserine + H2O <=> L-Threonine + Orthophosphate (R01466, EC 4.2.3.1). Catalysed by threonine synthase: thrC (AABL52_17290).
- Prephenate <=> Phenylpyruvate. Prephenate <=> Phenylpyruvate + H2O + CO2 (R01373, EC 4.2.1.51). Catalysed by prephenate dehydratase: pheA (AABL52_05290).
- Phenylpyruvate <=> L-Phenylalanine. L-Phenylalanine + 2-Oxoglutarate <=> Phenylpyruvate + L-Glutamate (R00694, EC 2.6.1.1, 2.6.1.9). Catalysed by aspartate aminotransferase: aspB (AABL52_19145); histidinol-phosphate aminotransferase: hisC.
